Pathway: Metabolic pathways - Anabaenopsis elenkinii (part 3 of 6)
KEGG pathway aee01100
Organism: Anabaenopsis elenkinii (Prokaryotes > Bacteria > Cyanobacteriota > Anabaenopsis)
Projected from a reference pathway through KEGG orthologs, so not all of it need apply to this organism.

Cobalamin biosynthesis, anaerobic, uroporphyrinogen III => sirohydrochlorin => cobyrinate a,c-diamide (module M00924, partly present)
1) Uroporphyrinogen III <=> Precorrin 2. 2 S-Adenosyl-L-methionine + Uroporphyrinogen III <=> 2 S-Adenosyl-L-homocysteine + Precorrin 2 (R03194, EC 2.1.1.107). Catalysed by uroporphyrin-III C-methyltransferase: cobA (IM676_18795); uroporphyrinogen III methyltransferase / synthase: cobA.
2) Precorrin 2 <=> Sirohydrochlorin. Reaction R03947. No gene is listed for this step.
3) Sirohydrochlorin <=> Cobalt-sirohydrochlorin. Sirohydrochlorin + Cobalt ion <=> Cobalt-sirohydrochlorin + 2 H+ (R05807, EC 4.99.1.3). Catalysed by sirohydrochlorin cobaltochelatase: IM676_18800.
4) Cobalt-sirohydrochlorin <=> Cobalt-factor III. Cobalt-sirohydrochlorin + S-Adenosyl-L-methionine <=> Cobalt-factor III + S-Adenosyl-L-homocysteine (R05808, EC 2.1.1.151). Catalysed by precorrin-2/cobalt-factor-2 C20-methyltransferase: IM676_00410.
5) Cobalt-factor III <=> Cobalt-precorrin 4. S-Adenosyl-L-methionine + Cobalt-factor III + Reduced acceptor <=> S-Adenosyl-L-homocysteine + Cobalt-precorrin 4 + Acceptor (R11580, EC 2.1.1.272). Catalysed by cobalt-precorrin 5A hydrolase / cobalt-factor III methyltransferase / precorrin-3B C17-methyltransferase: cobJ (IM676_00420).
6) Cobalt-precorrin 4 <=> Cobalt-precorrin 5A. Cobalt-precorrin 4 + S-Adenosyl-L-methionine <=> Cobalt-precorrin 5A + S-Adenosyl-L-homocysteine (R05810, EC 2.1.1.271). Catalysed by precorrin-4/cobalt-precorrin-4 C11-methyltransferase: cobM (IM676_05755).
7) Cobalt-precorrin 5A <=> Cobalt-precorrin 5B. Cobalt-precorrin 5A + H2O <=> Cobalt-precorrin 5B + Acetaldehyde (R07772, EC 3.7.1.12). Catalysed by cobalt-precorrin 5A hydrolase / cobalt-factor III methyltransferase / precorrin-3B C17-methyltransferase: cobJ.
8) Cobalt-precorrin 5B <=> Cobalt-precorrin 6. Cobalt-precorrin 5B + S-Adenosyl-L-methionine <=> Cobalt-precorrin 6 + S-Adenosyl-L-homocysteine (R07773, EC 2.1.1.195). Catalysed by cobalt-precorrin-5B (C1)-methyltransferase: IM676_04120.
9) Cobalt-precorrin 6 <=> Cobalt-dihydro-precorrin 6. Cobalt-precorrin 6 + NADH + H+ <=> Cobalt-dihydro-precorrin 6 + NAD+ (R05812, EC 1.3.1.106). Catalysed by precorrin-6A/cobalt-precorrin-6A reductase: IM676_15055.
10) Cobalt-dihydro-precorrin 6 <=> Cobalt-precorrin 7. Cobalt-dihydro-precorrin 6 + S-Adenosyl-L-methionine <=> Cobalt-precorrin 7 + S-Adenosyl-L-homocysteine + CO2 (R07774, EC 2.1.1.196). Catalysed by precorrin-6B C5,15-methyltransferase / cobalt-precorrin-6B C5,C15-methyltransferase: cbiE (IM676_00390); cobalt-precorrin-6B (C15)-methyltransferase: cbiT (IM676_08165).
11) Cobalt-precorrin 7 <=> Cobalt-precorrin 8. Cobalt-precorrin 7 + S-Adenosyl-L-methionine <=> Cobalt-precorrin 8 + S-Adenosyl-L-homocysteine (R07775, EC 2.1.1.289). Catalysed by precorrin-6B C5,15-methyltransferase / cobalt-precorrin-6B C5,C15-methyltransferase: cbiE.
12) Cobalt-precorrin 8 <=> Cobyrinate (R05814, EC 5.4.99.60). Catalysed by precorrin-8X/cobalt-precorrin-8 methylmutase: IM676_00405, IM676_13515.
13) Cobyrinate <=> Cob(II)yrinate a,c diamide. Cobyrinate + 2 L-Glutamine + 2 ATP + 2 H2O <=> Cob(II)yrinate a,c diamide + 2 L-Glutamate + 2 ADP + 2 Orthophosphate (R05815, EC 6.3.5.11). Catalysed by cobyrinic acid a,c-diamide synthase: IM676_16395.

Tetrahydrofolate biosynthesis, GTP => THF (module M00126, partly present)
1) GTP <=> Formamidopyrimidine nucleoside triphosphate. Reaction R00428 (folE), as in step 1 of module M00988.
2) Formamidopyrimidine nucleoside triphosphate <=> 2,5-Diaminopyrimidine nucleoside triphosphate. Reaction R05046 (folE), as in step 2 of module M00988.
3) 2,5-Diaminopyrimidine nucleoside triphosphate <=> 2,5-Diamino-6-(5'-triphosphoryl-3',4'-trihydroxy-2'-oxopentyl)-amino-4-oxopyrimidine. Reaction R05048 (folE), as in step 3 of module M00988.
4) 2,5-Diamino-6-(5'-triphosphoryl-3',4'-trihydroxy-2'-oxopentyl)-amino-4-oxopyrimidine <=> 7,8-Dihydroneopterin 3'-triphosphate. Reaction R04639 (folE), as in step 4 of module M00988.
5) 7,8-Dihydroneopterin 3'-triphosphate <=> Dihydroneopterin phosphate. Reaction R04638. No gene is listed for this step.
6) Dihydroneopterin phosphate <=> 7,8-Dihydroneopterin. Reaction R04621. No gene is listed for this step.
* Alternative to steps 5-6: 7,8-Dihydroneopterin 3'-triphosphate <=> 7,8-Dihydroneopterin. 7,8-Dihydroneopterin 3'-triphosphate + 3 H2O <=> 7,8-Dihydroneopterin + 3 Orthophosphate (R04620, EC 3.1.3.1). Catalysed by alkaline phosphatase: IM676_04290; alkaline phosphatase D: IM676_13195.
7) 7,8-Dihydroneopterin <=> 6-(Hydroxymethyl)-7,8-dihydropterin. 7,8-Dihydroneopterin <=> Glycolaldehyde + 6-(Hydroxymethyl)-7,8-dihydropterin (R03504, EC 4.1.2.25). Catalysed by 7,8-dihydroneopterin aldolase/epimerase/oxygenase: folB (IM676_01120).
8) 6-(Hydroxymethyl)-7,8-dihydropterin <=> 6-Hydroxymethyl-7,8-dihydropterin diphosphate. ATP + 6-(Hydroxymethyl)-7,8-dihydropterin <=> AMP + 6-Hydroxymethyl-7,8-dihydropterin diphosphate (R03503, EC 2.7.6.3). Catalysed by 2-amino-4-hydroxy-6-hydroxymethyldihydropteridine diphosphokinase: folK (IM676_10365).
9) From the product of step 7: 6-(Hydroxymethyl)-7,8-dihydropterin <=> Dihydropteroate. 6-(Hydroxymethyl)-7,8-dihydropterin + 4-Aminobenzoate <=> Dihydropteroate + H2O (R03066, EC 2.5.1.15). Catalysed by dihydropteroate synthase: folP (IM676_00515).
10) From the product of step 8: 6-Hydroxymethyl-7,8-dihydropterin diphosphate <=> Dihydropteroate. 6-Hydroxymethyl-7,8-dihydropterin diphosphate + 4-Aminobenzoate <=> Diphosphate + Dihydropteroate (R03067, EC 2.5.1.15). Catalysed by dihydropteroate synthase: folP.
11) Dihydropteroate <=> Dihydrofolate. ATP + Dihydropteroate + L-Glutamate <=> ADP + Orthophosphate + Dihydrofolate (R02237, EC 6.3.2.12, 6.3.2.17). Catalysed by dihydrofolate synthase / folylpolyglutamate synthase: IM676_05510.
12) Dihydrofolate <=> Tetrahydrofolate. Reaction R00936 or R00939. No gene is listed for this step.

Citrate cycle (TCA cycle, Krebs cycle) (module M00009, partly present)
1) Acetyl-CoA + Oxaloacetate <=> Citrate. Reaction R00351 (IM676_16300), as in step 1 of module M00010.
2) Citrate <=> Isocitrate. Reaction R01325 (acnB), as in step 2 of module M00010. Then: Reaction R01900 (acnB), as in step 2 of module M00010. Alternatively: Reaction R01324 (acnB), as in step 2 of module M00010.
3) Isocitrate <=> 2-Oxoglutarate. Reaction R01899 (IM676_12070), as in step 3 of module M00010. Then: Reaction R00268 (IM676_12070), as in step 3 of module M00010. Alternatively: Reaction R00267 (IM676_12070), as in step 3 of module M00010.
4) 2-Oxoglutarate + Enzyme N6-(lipoyl)lysine => [Dihydrolipoyllysine-residue succinyltransferase] S-succinyldihydrolipoyllysine. Reaction R00621 then R03316 or R01700. No gene is listed for this step.
5) [Dihydrolipoyllysine-residue succinyltransferase] S-succinyldihydrolipoyllysine => Succinyl-CoA + Enzyme N6-(dihydrolipoyl)lysine. Reaction R02570. No gene is listed for this step.
6) Enzyme N6-(dihydrolipoyl)lysine <=> Enzyme N6-(lipoyl)lysine. Reaction R07618 (lpdA), as in step 4 of module M00307.
7) Succinyl-CoA <=> Succinate. ATP + Succinate + CoA <=> ADP + Orthophosphate + Succinyl-CoA (R00405, EC 6.2.1.5). Catalysed by succinyl-CoA synthetase alpha subunit: IM676_02675, IM676_11090; succinyl-CoA synthetase beta subunit: IM676_11095.
8) Succinate <=> Fumarate. Quinone + Succinate <=> Hydroquinone + Fumarate (R02164, EC 1.3.5.1). Catalysed by succinate dehydrogenase flavoprotein subunit: IM676_11445; succinate dehydrogenase iron-sulfur subunit: IM676_13045; succinate dehydrogenase cytochrome b subunit: IM676_17435.
9) Fumarate <=> (S)-Malate. Reaction R01082. No gene is listed for this step.
10) (S)-Malate <=> Oxaloacetate. Reaction R00342 or R00361. No gene is listed for this step.

Valine/isoleucine biosynthesis, pyruvate => valine / 2-oxobutanoate => isoleucine (module M00019, partly present)
1) Pyruvate <=> (S)-2-Acetolactate. (S)-2-Acetolactate + CO2 <=> 2 Pyruvate (R00226, EC 2.2.1.6). Catalysed by acetolactate synthase I/II/III large subunit: IM676_07660, ilvB; acetolactate synthase I/III small subunit: ilvN.
2) (S)-2-Acetolactate <=> 3-Hydroxy-3-methyl-2-oxobutanoic acid (R05071, EC 1.1.1.86). Catalysed by ketol-acid reductoisomerase: ilvC (IM676_05560).
3) 3-Hydroxy-3-methyl-2-oxobutanoic acid => (R)-2,3-Dihydroxy-3-methylbutanoate. (R)-2,3-Dihydroxy-3-methylbutanoate + NADP+ <=> 3-Hydroxy-3-methyl-2-oxobutanoic acid + NADPH + H+ (R04440, EC 1.1.1.86). Catalysed by ketol-acid reductoisomerase: ilvC.
* Alternative to steps 2-3: (S)-2-Acetolactate => (R)-2,3-Dihydroxy-3-methylbutanoate. (R)-2,3-Dihydroxy-3-methylbutanoate + NADP+ <=> (S)-2-Acetolactate + NADPH + H+ (R04439, EC 1.1.1.86). Catalysed by ketol-acid reductoisomerase: ilvC.
4) (R)-2,3-Dihydroxy-3-methylbutanoate <=> 3-Methyl-2-oxobutanoic acid. (R)-2,3-Dihydroxy-3-methylbutanoate <=> 3-Methyl-2-oxobutanoic acid + H2O (R04441, EC 4.2.1.9). Catalysed by dihydroxy-acid dehydratase: ilvD (IM676_00475).
5) 3-Methyl-2-oxobutanoic acid <=> L-Valine. Reaction R01214. No gene is listed for this step.
6) New starting compound: 2-Oxobutanoate <=> (S)-2-Aceto-2-hydroxybutanoate. Pyruvate + 2-Oxobutanoate <=> (S)-2-Aceto-2-hydroxybutanoate + CO2 (R08648, EC 2.2.1.6). Catalysed by acetolactate synthase I/II/III large subunit: IM676_07660, ilvB; acetolactate synthase I/III small subunit: ilvN.
7) (S)-2-Aceto-2-hydroxybutanoate <=> (R)-3-Hydroxy-3-methyl-2-oxopentanoate (R05069, EC 1.1.1.86). Catalysed by ketol-acid reductoisomerase: ilvC.
8) (R)-3-Hydroxy-3-methyl-2-oxopentanoate => (R)-2,3-Dihydroxy-3-methylpentanoate. (R)-2,3-Dihydroxy-3-methylpentanoate + NADP+ <=> (R)-3-Hydroxy-3-methyl-2-oxopentanoate + NADPH + H+ (R05068, EC 1.1.1.86). Catalysed by ketol-acid reductoisomerase: ilvC.
9) (R)-2,3-Dihydroxy-3-methylpentanoate <=> (S)-3-Methyl-2-oxopentanoic acid. (R)-2,3-Dihydroxy-3-methylpentanoate <=> (S)-3-Methyl-2-oxopentanoic acid + H2O (R05070, EC 4.2.1.9). Catalysed by dihydroxy-acid dehydratase: ilvD.
10) (S)-3-Methyl-2-oxopentanoic acid <=> L-Isoleucine. Reaction R02199. No gene is listed for this step.

Histidine biosynthesis, PRPP => histidine (module M00026, partly present)
1) 5-Phospho-alpha-D-ribose 1-diphosphate <=> 1-(5-Phospho-D-ribosyl)-ATP. 1-(5-Phospho-D-ribosyl)-ATP + Diphosphate <=> ATP + 5-Phospho-alpha-D-ribose 1-diphosphate (R01071, EC 2.4.2.17). Catalysed by ATP phosphoribosyltransferase: IM676_00285; ATP phosphoribosyltransferase regulatory subunit: IM676_09665.
2) 1-(5-Phospho-D-ribosyl)-ATP <=> Phosphoribosyl-AMP. 1-(5-Phospho-D-ribosyl)-ATP + H2O <=> Phosphoribosyl-AMP + Diphosphate (R04035, EC 3.6.1.31). Catalysed by phosphoribosyl-AMP cyclohydrolase / phosphoribosyl-ATP pyrophosphohydrolase: IM676_17760.
3) Phosphoribosyl-AMP <=> 5-(5-Phospho-D-ribosylaminoformimino)-1-(5-phosphoribosyl)-imidazole-4-carboxamide. Phosphoribosyl-AMP + H2O <=> 5-(5-Phospho-D-ribosylaminoformimino)-1-(5-phosphoribosyl)-imidazole-4-carboxamide (R04037, EC 3.5.4.19). Catalysed by phosphoribosyl-AMP cyclohydrolase: hisI (IM676_18140); phosphoribosyl-AMP cyclohydrolase / phosphoribosyl-ATP pyrophosphohydrolase: IM676_17760.
4) 5-(5-Phospho-D-ribosylaminoformimino)-1-(5-phosphoribosyl)-imidazole-4-carboxamide <=> N-(5'-Phospho-D-1'-ribulosylformimino)-5-amino-1-(5''-phospho-D-ribosyl)-4-imidazolecarboxamide (R04640, EC 5.3.1.16). Catalysed by phosphoribosylformimino-5-aminoimidazole carboxamide ribotide isomerase: hisA (IM676_00760).
5) N-(5'-Phospho-D-1'-ribulosylformimino)-5-amino-1-(5''-phospho-D-ribosyl)-4-imidazolecarboxamide <=> D-erythro-1-(Imidazol-4-yl)glycerol 3-phosphate. N-(5'-Phospho-D-1'-ribulosylformimino)-5-amino-1-(5''-phospho-D-ribosyl)-4-imidazolecarboxamide + L-Glutamine <=> D-erythro-1-(Imidazol-4-yl)glycerol 3-phosphate + 1-(5'-Phosphoribosyl)-5-amino-4-imidazolecarboxamide + L-Glutamate (R04558, EC 4.3.2.10). Catalysed by imidazole glycerol-phosphate synthase subunit HisF: hisF (IM676_00095); imidazole glycerol-phosphate synthase subunit HisH: hisH (IM676_00665).
6) D-erythro-1-(Imidazol-4-yl)glycerol 3-phosphate <=> 3-(Imidazol-4-yl)-2-oxopropyl phosphate. D-erythro-1-(Imidazol-4-yl)glycerol 3-phosphate <=> 3-(Imidazol-4-yl)-2-oxopropyl phosphate + H2O (R03457, EC 4.2.1.19). Catalysed by imidazoleglycerol-phosphate dehydratase: hisB (IM676_19150).
7) 3-(Imidazol-4-yl)-2-oxopropyl phosphate <=> L-Histidinol phosphate. L-Histidinol phosphate + 2-Oxoglutarate <=> 3-(Imidazol-4-yl)-2-oxopropyl phosphate + L-Glutamate (R03243, EC 2.6.1.9). Catalysed by histidinol-phosphate aminotransferase: IM676_02830, IM676_02880, IM676_15095, hisC (IM676_18200).
8) L-Histidinol phosphate <=> L-Histidinol. Reaction R03013. No gene is listed for this step.
9) L-Histidinol <=> L-Histidinal. L-Histidinol + NAD+ <=> L-Histidinal + NADH + H+ (R03012, EC 1.1.1.23). Catalysed by histidinol dehydrogenase: hisD (IM676_01635), hisD (IM676_07995).
10) L-Histidinal <=> L-Histidine. L-Histidinal + H2O + NAD+ <=> L-Histidine + NADH + H+ (R01163, EC 1.1.1.23). Catalysed by histidinol dehydrogenase: hisD.

Reductive citrate cycle (Arnon-Buchanan cycle) (module M00173, partly present)
1) Acetyl-CoA <=> Pyruvate. Reaction R01196 (nifJ), as in the alternative to steps 1-3 of module M00307. Alternatively: Reaction R10866 (nifJ), as in the alternative to steps 1-3 of module M00307.
2) Pyruvate <=> Phosphoenolpyruvate. ATP + Pyruvate + H2O <=> AMP + Phosphoenolpyruvate + Orthophosphate (R00199, EC 2.7.9.2). Catalysed by pyruvate, water dikinase: IM676_00125, ppsA (IM676_04215), IM676_08965.
3) Phosphoenolpyruvate <=> Oxaloacetate. Orthophosphate + Oxaloacetate <=> H2O + Phosphoenolpyruvate + CO2 (R00345, EC 4.1.1.31). Catalysed by phosphoenolpyruvate carboxylase: ppc (IM676_15040).
4) Oxaloacetate <=> (S)-Malate. Reaction R00342. No gene is listed for this step.
5) (S)-Malate <=> Fumarate. Reaction R01082. No gene is listed for this step.
6) Fumarate <=> Succinate. Reaction R02164 (IM676_11445, IM676_13045, IM676_17435), as in step 8 of module M00009.
7) Succinate <=> Succinyl-CoA. Reaction R00405 (IM676_02675, IM676_11090, IM676_11095), as in step 7 of module M00009.
8) Succinyl-CoA <=> 2-Oxoglutarate. Reaction R01197. No gene is listed for this step.
9) 2-Oxoglutarate <=> Isocitrate. Reaction R00267 (IM676_12070), as in step 3 of module M00010.
10) Isocitrate <=> cis-Aconitate. Reaction R01900 (acnB), as in step 2 of module M00010.
11) cis-Aconitate <=> Citrate. Reaction R01325 (acnB), as in step 2 of module M00010.
12) Citrate <=> (3S)-Citryl-CoA. Reaction R01322. No gene is listed for this step.
13) (3S)-Citryl-CoA <=> Oxaloacetate + Acetyl-CoA. Reaction R00354. No gene is listed for this step.

Cobalamin biosynthesis, aerobic, uroporphyrinogen III => precorrin 2 => cobyrinate a,c-diamide (module M00925, partly present)
1) Uroporphyrinogen III <=> Precorrin 2. Reaction R03194 (cobA), as in step 1 of module M00924.
2) Precorrin 2 <=> Precorrin 3A. S-Adenosyl-L-methionine + Precorrin 2 <=> S-Adenosyl-L-homocysteine + Precorrin 3A + H+ (R03948, EC 2.1.1.130). Catalysed by precorrin-2/cobalt-factor-2 C20-methyltransferase: IM676_00410.
3) Precorrin 3A <=> Precorrin 3B. Reaction R05217. No gene is listed for this step.
4) Precorrin 3B <=> Precorrin 4. S-Adenosyl-L-methionine + Precorrin 3B <=> S-Adenosyl-L-homocysteine + Precorrin 4 (R05180, EC 2.1.1.131). Catalysed by cobalt-precorrin 5A hydrolase / cobalt-factor III methyltransferase / precorrin-3B C17-methyltransferase: cobJ.
5) Precorrin 4 <=> Precorrin 5. S-Adenosyl-L-methionine + Precorrin 4 <=> S-Adenosyl-L-homocysteine + Precorrin 5 (R05181, EC 2.1.1.133). Catalysed by precorrin-4/cobalt-precorrin-4 C11-methyltransferase: cobM.
6) Precorrin 5 <=> Precorrin 6X. Reaction R05219. No gene is listed for this step.
7) Precorrin 6X <=> Precorrin 6Y. Precorrin 6Y + NADP+ <=> Precorrin 6X + NADPH + H+ (R05150, EC 1.3.1.54). Catalysed by precorrin-6A/cobalt-precorrin-6A reductase: IM676_15055.
8) Precorrin 6Y <=> Precorrin 8X. 2 S-Adenosyl-L-methionine + Precorrin 6Y <=> 2 S-Adenosyl-L-homocysteine + Precorrin 8X + CO2 (R05149, EC 2.1.1.132). Catalysed by precorrin-6B C5,15-methyltransferase / cobalt-precorrin-6B C5,C15-methyltransferase: cbiE.
9) Precorrin 8X <=> Hydrogenobyrinate (R05177, EC 5.4.99.61). Catalysed by precorrin-8X/cobalt-precorrin-8 methylmutase: IM676_00405, IM676_13515.
10) Hydrogenobyrinate <=> Hydrogenobyrinate a,c diamide. Hydrogenobyrinate + 2 L-Glutamine + 2 ATP + 2 H2O <=> Hydrogenobyrinate a,c diamide + 2 Orthophosphate + 2 L-Glutamate + 2 ADP (R05224, EC 6.3.5.9). Catalysed by cobyrinic acid a,c-diamide synthase: IM676_16395.
11) Hydrogenobyrinate a,c diamide <=> Cob(II)yrinate a,c diamide. Hydrogenobyrinate a,c diamide + Cobalt ion + ATP + H2O <=> Cob(II)yrinate a,c diamide + Orthophosphate + ADP + H+ (R05227, EC 6.6.1.2). Catalysed by cobaltochelatase CobN: cobN (IM676_02280).

Riboflavin biosynthesis, plants and bacteria, GTP => riboflavin/FMN/FAD (module M00125, partly present)
1) GTP <=> 2,5-Diamino-6-(5-phospho-D-ribosylamino)pyrimidin-4(3H)-one. GTP + 4 H2O <=> Formate + 2,5-Diamino-6-(5-phospho-D-ribosylamino)pyrimidin-4(3H)-one + 2 Orthophosphate (R00425, EC 3.5.4.25). Catalysed by 3,4-dihydroxy 2-butanone 4-phosphate synthase / GTP cyclohydrolase II: ribA (IM676_04890).
2) 2,5-Diamino-6-(5-phospho-D-ribosylamino)pyrimidin-4(3H)-one <=> 5-Amino-6-(5'-phosphoribosylamino)uracil. 2,5-Diamino-6-(5-phospho-D-ribosylamino)pyrimidin-4(3H)-one + H2O <=> 5-Amino-6-(5'-phosphoribosylamino)uracil + Ammonia (R03459, EC 3.5.4.26). Catalysed by diaminohydroxyphosphoribosylaminopyrimidine deaminase / 5-amino-6-(5-phosphoribosylamino)uracil reductase: ribD (IM676_16180).
3) 5-Amino-6-(5'-phosphoribosylamino)uracil <=> 5-Amino-6-(5'-phospho-D-ribitylamino)uracil. 5-Amino-6-(5'-phospho-D-ribitylamino)uracil + NADP+ <=> 5-Amino-6-(5'-phosphoribosylamino)uracil + NADPH + H+ (R03458, EC 1.1.1.193). Catalysed by diaminohydroxyphosphoribosylaminopyrimidine deaminase / 5-amino-6-(5-phosphoribosylamino)uracil reductase: ribD.
4) 5-Amino-6-(5'-phospho-D-ribitylamino)uracil <=> 5-Amino-6-(1-D-ribitylamino)uracil. Reaction R07280. No gene is listed for this step.
5) New starting compound: D-Ribulose 5-phosphate <=> L-3,4-Dihydroxybutan-2-one 4-phosphate. D-Ribulose 5-phosphate <=> L-3,4-Dihydroxybutan-2-one 4-phosphate + Formate (R07281, EC 4.1.99.12). Catalysed by 3,4-dihydroxy 2-butanone 4-phosphate synthase / GTP cyclohydrolase II: ribA.
6) 5-Amino-6-(1-D-ribitylamino)uracil + L-3,4-Dihydroxybutan-2-one 4-phosphate <=> 6,7-Dimethyl-8-(D-ribityl)lumazine. 5-Amino-6-(1-D-ribitylamino)uracil + L-3,4-Dihydroxybutan-2-one 4-phosphate <=> 6,7-Dimethyl-8-(D-ribityl)lumazine + 2 H2O + Orthophosphate (R04457, EC 2.5.1.78). Catalysed by 6,7-dimethyl-8-ribityllumazine synthase: IM676_07045.
7) 6,7-Dimethyl-8-(D-ribityl)lumazine <=> Riboflavin. 2 6,7-Dimethyl-8-(D-ribityl)lumazine <=> Riboflavin + 5-Amino-6-(1-D-ribitylamino)uracil (R00066, EC 2.5.1.9). Catalysed by riboflavin synthase: IM676_11665.
8) Riboflavin <=> FMN. ATP + Riboflavin <=> ADP + FMN (R00549, EC 2.7.1.26). Catalysed by riboflavin kinase / FMN adenylyltransferase: IM676_09740.
9) FMN <=> FAD. ATP + FMN <=> Diphosphate + FAD (R00161, EC 2.7.7.2). Catalysed by riboflavin kinase / FMN adenylyltransferase: IM676_09740.

Cobalamin biosynthesis, cobyrinate a,c-diamide => cobalamin (module M00122, partly present)
1) Cob(II)yrinate a,c diamide <=> Adenosyl cobyrinate a,c diamide. 2 ATP + 2 Cob(II)yrinate a,c diamide + [Reduced NADPH---hemoprotein reductase] <=> 2 Triphosphate + 2 Adenosyl cobyrinate a,c diamide + [Oxidized NADPH---hemoprotein reductase] (R12184, EC 2.5.1.17). Catalysed by cob(I)alamin adenosyltransferase: IM676_16870; cob(I)alamin adenosyltransferase: IM676_03765, cobO (IM676_13580).
2) Adenosyl cobyrinate a,c diamide <=> Adenosyl cobyrinate hexaamide. Adenosyl cobyrinate a,c diamide + 4 L-Glutamine + 4 ATP + 4 H2O <=> Adenosyl cobyrinate hexaamide + 4 L-Glutamate + 4 Orthophosphate + 4 ADP (R05225, EC 6.3.5.10). Catalysed by adenosylcobyric acid synthase: cobQ (IM676_12950).
3) Adenosyl cobyrinate hexaamide <=> Adenosyl cobinamide. ATP + Adenosyl cobyrinate hexaamide + (R)-1-Aminopropan-2-ol <=> ADP + Orthophosphate + Adenosyl cobinamide (R07302, EC 6.3.1.10). Catalysed by adenosylcobinamide-phosphate synthase: IM676_15485.
4) Adenosyl cobinamide <=> Adenosyl cobinamide phosphate. Adenosyl cobinamide + ATP <=> Adenosyl cobinamide phosphate + ADP (R05221, EC 2.7.1.156). Catalysed by adenosylcobinamide kinase / adenosylcobinamide-phosphate guanylyltransferase: cobU (IM676_04765). Alternatively: Adenosyl cobinamide + GTP <=> Adenosyl cobinamide phosphate + GDP (R06558, EC 2.7.1.156). Catalysed by adenosylcobinamide kinase / adenosylcobinamide-phosphate guanylyltransferase: cobU.
* Alternative to steps 3-4: Adenosyl cobyrinate hexaamide <=> Adenosyl cobinamide phosphate. Adenosyl cobyrinate hexaamide + D-1-Aminopropan-2-ol O-phosphate + ATP <=> Adenosyl cobinamide phosphate + ADP + Orthophosphate (R06529, EC 6.3.1.10). Catalysed by adenosylcobinamide-phosphate synthase: IM676_15485.
5) Adenosyl cobinamide phosphate <=> Adenosine-GDP-cobinamide. Adenosyl cobinamide phosphate + GTP <=> Adenosine-GDP-cobinamide + Diphosphate (R05222, EC 2.7.7.62). Catalysed by adenosylcobinamide kinase / adenosylcobinamide-phosphate guanylyltransferase: cobU.
6) New starting compound: Dimethylbenzimidazole <=> N1-(5-Phospho-alpha-D-ribosyl)-5,6-dimethylbenzimidazole. Reaction R04148. No gene is listed for this step.
7) N1-(5-Phospho-alpha-D-ribosyl)-5,6-dimethylbenzimidazole <=> alpha-Ribazole. Reaction R04594. No gene is listed for this step.
8) Adenosine-GDP-cobinamide + alpha-Ribazole <=> Cobamide coenzyme. Cobamide coenzyme + GMP <=> Adenosine-GDP-cobinamide + alpha-Ribazole (R05223, EC 2.7.8.26). Catalysed by adenosylcobinamide-GDP ribazoletransferase: IM676_01805.

Photorespiration (module M00532, partly present)
1) D-Ribulose 1,5-bisphosphate <=> 2-Phosphoglycolate + 3-Phospho-D-glycerate. D-Ribulose 1,5-bisphosphate + Oxygen <=> 3-Phospho-D-glycerate + 2-Phosphoglycolate (R03140, EC 4.1.1.39). Catalysed by ribulose-bisphosphate carboxylase large chain: IM676_13760; ribulose-bisphosphate carboxylase small chain: IM676_13770.
2) 2-Phosphoglycolate <=> Glycolate. 2-Phosphoglycolate + H2O <=> Glycolate + Orthophosphate (R01334, EC 3.1.3.18). Catalysed by phosphoglycolate phosphatase: IM676_14435, IM676_16765.
3) Glycolate + Oxygen <=> Glyoxylate + Hydrogen peroxide (R00475, EC 1.1.3.15). Catalysed by glycolate dehydrogenase FAD-linked subunit: glcD (IM676_14545); glycolate dehydrogenase FAD-binding subunit: IM676_06020; glycolate dehydrogenase iron-sulfur subunit: IM676_06015.
4) Hydrogen peroxide => Oxygen. Reaction R00009. No gene is listed for this step.
5) From the product of step 3: Glyoxylate + L-Glutamate <=> 2-Oxoglutarate + Glycine. Glycine + 2-Oxoglutarate <=> Glyoxylate + L-Glutamate (R00372, EC 2.6.1.44). Catalysed by alanine-glyoxylate transaminase / serine-glyoxylate transaminase / serine-pyruvate transaminase: IM676_15495.
* Alternative to step 5: Glyoxylate <=> Glycine. L-Alanine + Glyoxylate <=> Pyruvate + Glycine (R00369, EC 2.6.1.44). Catalysed by alanine-glyoxylate transaminase / serine-glyoxylate transaminase / serine-pyruvate transaminase: IM676_15495.
6) Glycine <=> L-Serine. 5,10-Methylenetetrahydrofolate + Glycine + H2O <=> Tetrahydrofolate + L-Serine (R00945, EC 2.1.2.1). Catalysed by glycine hydroxymethyltransferase: IM676_04235.
7) L-Serine + Glyoxylate <=> Hydroxypyruvate + Glycine (R00588, EC 2.6.1.45). Catalysed by alanine-glyoxylate transaminase / serine-glyoxylate transaminase / serine-pyruvate transaminase: IM676_15495.
8) Hydroxypyruvate <=> D-Glycerate. Reaction R01388 or R01392. No gene is listed for this step.
9) D-Glycerate <=> 3-Phospho-D-glycerate. Reaction R01514. No gene is listed for this step.
10) From the product of step 7: Glycine <=> Ammonia. Reaction R01221 (gcvP, lpdA, gcvT, gcvH), as in step 4 of module M00621.

Pimeloyl-ACP biosynthesis, BioC-BioH pathway, malonyl-ACP => pimeloyl-ACP (module M00572, partly present)
1) Malonyl-[acyl-carrier protein] <=> Malonyl-[acp] methyl ester. Reaction R09543. No gene is listed for this step.
2) Malonyl-[acp] methyl ester <=> 3-Ketoglutaryl-[acp] methyl ester. Malonyl-[acp] methyl ester + Malonyl-[acyl-carrier protein] <=> 3-Ketoglutaryl-[acp] methyl ester + CO2 + Acyl-carrier protein (R10115, EC 2.3.1.179). Catalysed by 3-oxoacyl-[acyl-carrier-protein] synthase II: IM676_01065, fabF.
3) 3-Ketoglutaryl-[acp] methyl ester <=> 3-Hydroxyglutaryl-[acp] methyl ester. 3-Ketoglutaryl-[acp] methyl ester + NADPH + H+ <=> 3-Hydroxyglutaryl-[acp] methyl ester + NADP+ (R10116, EC 1.1.1.100). Catalysed by 3-oxoacyl-[acyl-carrier protein] reductase: fabG.
4) 3-Hydroxyglutaryl-[acp] methyl ester <=> Enoylglutaryl-[acp] methyl ester. 3-Hydroxyglutaryl-[acp] methyl ester <=> Enoylglutaryl-[acp] methyl ester + H2O (R10117, EC 4.2.1.59). Catalysed by 3-hydroxyacyl-[acyl-carrier-protein] dehydratase: fabZ.
5) Enoylglutaryl-[acp] methyl ester <=> Glutaryl-[acp] methyl ester. Enoylglutaryl-[acp] methyl ester + NADPH + H+ <=> Glutaryl-[acp] methyl ester + NADP+ (R10118, EC 1.3.1.10). Catalysed by enoyl-[acyl-carrier protein] reductase I: fabI.
6) Glutaryl-[acp] methyl ester <=> 3-Ketopimeloyl-[acp] methyl ester. Glutaryl-[acp] methyl ester + Malonyl-[acyl-carrier protein] <=> 3-Ketopimeloyl-[acp] methyl ester + CO2 + Acyl-carrier protein (R10119, EC 2.3.1.179). Catalysed by 3-oxoacyl-[acyl-carrier-protein] synthase II: IM676_01065, fabF.
7) 3-Ketopimeloyl-[acp] methyl ester <=> 3-Hydroxypimeloyl-[acp] methyl ester. 3-Ketopimeloyl-[acp] methyl ester + NADPH + H+ <=> 3-Hydroxypimeloyl-[acp] methyl ester + NADP+ (R10120, EC 1.1.1.100). Catalysed by 3-oxoacyl-[acyl-carrier protein] reductase: fabG.
8) 3-Hydroxypimeloyl-[acp] methyl ester <=> Enoylpimeloyl-[acp] methyl ester. 3-Hydroxypimeloyl-[acp] methyl ester <=> Enoylpimeloyl-[acp] methyl ester + H2O (R10121, EC 4.2.1.59). Catalysed by 3-hydroxyacyl-[acyl-carrier-protein] dehydratase: fabZ.
9) Enoylpimeloyl-[acp] methyl ester <=> Pimeloyl-[acyl-carrier protein] methyl ester. Enoylpimeloyl-[acp] methyl ester + NADPH + H+ <=> Pimeloyl-[acyl-carrier protein] methyl ester + NADP+ (R10122, EC 1.3.1.10). Catalysed by enoyl-[acyl-carrier protein] reductase I: fabI.
10) Pimeloyl-[acyl-carrier protein] methyl ester <=> Pimeloyl-[acyl-carrier protein]. Reaction R09725. No gene is listed for this step.

De novo pyrimidine biosynthesis, glutamine (+ PRPP) => UMP (module M00051, partly present)
1) L-Glutamine <=> Carbamoyl phosphate. Reaction R00575 (carB, carA), as in step 2 of module M00978.
2) Carbamoyl phosphate <=> N-Carbamoyl-L-aspartate. Carbamoyl phosphate + L-Aspartate <=> Orthophosphate + N-Carbamoyl-L-aspartate (R01397, EC 2.1.3.2). Catalysed by aspartate carbamoyltransferase catalytic subunit: IM676_00555.
3) N-Carbamoyl-L-aspartate <=> (S)-Dihydroorotate. (S)-Dihydroorotate + H2O <=> N-Carbamoyl-L-aspartate (R01993, EC 3.5.2.3). Catalysed by dihydroorotase: IM676_02375, IM676_15620.
4) (S)-Dihydroorotate <=> Orotate. (S)-Dihydroorotate + Fumarate <=> Orotate + Succinate (R01867, EC 1.3.98.1). Catalysed by dihydroorotate dehydrogenase (fumarate): IM676_05235. Alternatively: (S)-Dihydroorotate + Quinone <=> Orotate + Hydroquinone (R01868, EC 1.3.5.2). Catalysed by dihydroorotate dehydrogenase: IM676_16670.
5) Orotate + 5-Phospho-alpha-D-ribose 1-diphosphate <=> Orotidine 5'-phosphate. Orotidine 5'-phosphate + Diphosphate <=> Orotate + 5-Phospho-alpha-D-ribose 1-diphosphate (R01870, EC 2.4.2.10). Catalysed by orotate phosphoribosyltransferase: IM676_18425; uridine monophosphate synthetase: IM676_02355.
6) Orotidine 5'-phosphate <=> UMP. Orotidine 5'-phosphate <=> UMP + CO2 (R00965, EC 4.1.1.23). Catalysed by orotidine-5'-phosphate decarboxylase: pyrF (IM676_12870); uridine monophosphate synthetase: IM676_02355.

Shikimate pathway, phosphoenolpyruvate + erythrose-4P => chorismate (module M00022, partly present)
1) Phosphoenolpyruvate + D-Erythrose 4-phosphate <=> 2-Dehydro-3-deoxy-D-arabino-heptonate 7-phosphate. Phosphoenolpyruvate + D-Erythrose 4-phosphate + H2O <=> 2-Dehydro-3-deoxy-D-arabino-heptonate 7-phosphate + Orthophosphate (R01826, EC 2.5.1.54). Catalysed by 3-deoxy-7-phosphoheptulonate synthase: IM676_01740; 3-deoxy-7-phosphoheptulonate synthase: aroF (IM676_01725).
2) 2-Dehydro-3-deoxy-D-arabino-heptonate 7-phosphate <=> 3-Dehydroquinate. 2-Dehydro-3-deoxy-D-arabino-heptonate 7-phosphate <=> 3-Dehydroquinate + Orthophosphate (R03083, EC 4.2.3.4). Catalysed by 3-dehydroquinate synthase: IM676_07680.
3) 3-Dehydroquinate <=> 3-Dehydroshikimate. 3-Dehydroquinate <=> 3-Dehydroshikimate + H2O (R03084, EC 4.2.1.10). Catalysed by 3-dehydroquinate dehydratase II: aroQ (IM676_07390).
4) 3-Dehydroshikimate <=> Shikimate. Reaction R02413. No gene is listed for this step.
5) Shikimate <=> Shikimate 3-phosphate. ATP + Shikimate <=> ADP + Shikimate 3-phosphate (R02412, EC 2.7.1.71). Catalysed by shikimate kinase: IM676_01035.
6) Shikimate 3-phosphate <=> 5-O-(1-Carboxyvinyl)-3-phosphoshikimate. Phosphoenolpyruvate + Shikimate 3-phosphate <=> Orthophosphate + 5-O-(1-Carboxyvinyl)-3-phosphoshikimate (R03460, EC 2.5.1.19). Catalysed by 3-phosphoshikimate 1-carboxyvinyltransferase: aroA (IM676_16805).
7) 5-O-(1-Carboxyvinyl)-3-phosphoshikimate <=> Chorismate. 5-O-(1-Carboxyvinyl)-3-phosphoshikimate <=> Chorismate + Orthophosphate (R01714, EC 4.2.3.5). Catalysed by chorismate synthase: aroC (IM676_10130).

Ubiquinone biosynthesis, prokaryotes, chorismate (+ polyprenyl-PP) => ubiquinol (module M00117, partly present)
1) Chorismate <=> 4-Hydroxybenzoate. 4-Hydroxybenzoate + Pyruvate <=> Chorismate (R01302, EC 4.1.3.40). Catalysed by chorismate lyase: IM676_13085.
2) 4-Hydroxybenzoate + all-trans-Polyprenyl diphosphate <=> 4-Hydroxy-3-polyprenylbenzoate. all-trans-Polyprenyl diphosphate + 4-Hydroxybenzoate <=> 4-Hydroxy-3-polyprenylbenzoate + Diphosphate (R05000, EC 2.5.1.39). Catalysed by 4-hydroxybenzoate polyprenyltransferase: IM676_09830.
3) 4-Hydroxy-3-polyprenylbenzoate <=> 2-Polyprenylphenol. 2-Polyprenylphenol + CO2 <=> 4-Hydroxy-3-polyprenylbenzoate (R04985, EC 4.1.1.98). Catalysed by 4-hydroxy-3-polyprenylbenzoate decarboxylase: IM676_17495; flavin prenyltransferase: IM676_01025.
4) 2-Polyprenylphenol <=> 2-Polyprenyl-6-hydroxyphenol. Reaction R08768. No gene is listed for this step.
5) 2-Polyprenyl-6-hydroxyphenol <=> 2-Polyprenyl-6-methoxyphenol. 2-Polyprenyl-6-hydroxyphenol + S-Adenosyl-L-methionine <=> 2-Polyprenyl-6-methoxyphenol + S-Adenosyl-L-homocysteine (R08769, EC 2.1.1.222). Catalysed by 2-polyprenyl-6-hydroxyphenyl methylase / 3-demethylubiquinone-9 3-methyltransferase: ubiG (IM676_14290).
6) 2-Polyprenyl-6-methoxyphenol <=> 2-Methoxy-6-all-trans-polyprenyl-1,4-benzoquinol. 2-Polyprenyl-6-methoxyphenol + Oxygen <=> 2-Methoxy-6-all-trans-polyprenyl-1,4-benzoquinol + H2O (R12658, EC 1.14.13.-). Catalysed by 2-octaprenyl-6-methoxyphenol hydroxylase: IM676_01240.
7) 2-Methoxy-6-all-trans-polyprenyl-1,4-benzoquinol <=> 5-Methoxy-2-methyl-3-(all-trans-polyprenyl)benzene-1,4-diol. Reaction R09737. No gene is listed for this step.
8) 5-Methoxy-2-methyl-3-(all-trans-polyprenyl)benzene-1,4-diol <=> 3-Demethylubiquinol. Reaction R12067. No gene is listed for this step.
9) 3-Demethylubiquinol <=> Ubiquinol. S-Adenosyl-L-methionine + 3-Demethylubiquinol <=> S-Adenosyl-L-homocysteine + Ubiquinol (R12657, EC 2.1.1.64). Catalysed by 2-polyprenyl-6-hydroxyphenyl methylase / 3-demethylubiquinone-9 3-methyltransferase: ubiG.

Thiamine biosynthesis, prokaryotes, AIR (+ DXP/tyrosine) => TMP/TPP (module M00127, partly present)
1) Sulfur-carrier protein <=> Adenylyl-[sulfur-carrier protein]. Reaction R07459. No gene is listed for this step.
2) Adenylyl-[sulfur-carrier protein] <=> Thiocarboxy-[sulfur-carrier protein]. Reaction R07461. No gene is listed for this step.
3) New starting compound: L-Tyrosine <=> Iminoglycine. Reaction R10246. No gene is listed for this step.
